UMP biosynthesis II in Enterobacter hormaechei
Subsystem of Enterobacter-Hormaechei (paromita98/RECONSTRUCTION-OF-GENOME-SCALE-METABOLIC-MODEL), a genome-scale metabolic model of Enterobacter hormaechei. It holds 8 reactions and 7 genes.

- H2O + 2 ATP + L-Glutamine + H2CO3 → Phosphate + 2 H+ + 2 ADP + L-Glutamate + Carbamoylphosphate in the cytosol. hydrogen-carbonate:L-glutamine amido-ligase (ADP-forming, carbamate-phosphorylating) (EC 6.3.5.5, 2.7.2.9), encoded by NZ_CP035385_1_665703_666848 and NZ_CP035385_1_666870_670085. KEGG R00575; MetaNetX MNXR96485.
- Carbamoylphosphate + L-Aspartate ⇌ Phosphate + H+ + N-Carbamoyl-L-aspartate in the cytosol. Carbamoyl-phosphate:L-aspartate carbamoyltransferase (EC 2.1.3.2), encoded by NZ_CP035385_1_516573_515650. KEGG R01397; MetaNetX MNXR96080.
- H2O + S-Dihydroorotate ⇌ H+ + N-Carbamoyl-L-aspartate in the cytosol. (S)-Dihydroorotate amidohydrolase (EC 3.5.2.3), encoded by NZ_CP035385_1_1682437_1681406. KEGG R01993; MetaNetX MNXR97428.
- NH3 + 2 ATP + H2CO3 → Phosphate + 2 H+ + 2 ADP + Carbamoylphosphate in the cytosol. rxn07456 (EC 6.3.5.5, 2.7.2.9), encoded by NZ_CP035385_1_665703_666848 and NZ_CP035385_1_666870_670085. KEGG R07641; MetaNetX MNXR96486.
- S-Dihydroorotate + Ubiquinone-8 → Orotate + Ubiquinol-8 in the cytosol. (S)-dihydroorotate:quinone oxidoreductase (EC 1.3.5.2), encoded by NZ_CP035385_1_1593631_1594638.
- PRPP + Orotate → PPi + H+ + Orotidylic acid in the cytosol. Orotidine-5'-phosphate:diphosphate phospho-alpha-D-ribosyl-transferase (EC 2.4.2.10), encoded by NZ_CP035385_1_127173_127811. KEGG R01870; MetaNetX MNXR102231.
- H+ + Orotidylic acid → CO2 + UMP in the cytosol. orotidine-5'-phosphate carboxy-lyase (UMP-forming) (EC 4.1.1.23), encoded by NZ_CP035385_1_2606112_2605423. KEGG R00965; MetaNetX MNXR102190.
- PRPP + 5-FU → PPi + 5-Fluorouridine monophosphate in the cytosol. 5-fluorouridine monophosphate:diphosphate phospho-alpha-D-ribosyl-transferase (EC 2.4.2.10), encoded by NZ_CP035385_1_127173_127811. KEGG R08231; MetaNetX MNXR95071.

Genes: NZ_CP035385_1_665703_666848, NZ_CP035385_1_666870_670085, NZ_CP035385_1_2606112_2605423, NZ_CP035385_1_516573_515650, NZ_CP035385_1_127173_127811, NZ_CP035385_1_1682437_1681406, NZ_CP035385_1_1593631_1594638